NT5005 (franciscozorrilla/melanie_screen_GEMs): Pentose phosphate pathway
Organism: an organism or community that the file does not name
15 reactions and 12 genes.
The model file names no subsystems; reactions are grouped by the subsystem or pathway that their identifiers have in BiGG, VMH, KEGG or MetaCyc, so a group may be only a fragment of its pathway.

- D-Glucose 6-phosphate + NAD+ → 6-phospho-D-glucono-1,5-lactone + H+ + NADH in the cytosol. G6PDH1 (EC 1.1.1.363), no gene assigned.
- D-Glucose 6-phosphate + NADP+ ⇌ 6-phospho-D-glucono-1,5-lactone + H+ + NADPH in the cytosol. Glucose 6-phosphate dehydrogenase (EC 1.1.1.49), no gene assigned.
- 6-phospho-D-glucono-1,5-lactone + H2O → 6-Phospho-D-gluconate + H+ in the cytosol. 6-phosphogluconolactonase (EC 3.1.1.31), encoded by NZ_CP022413_2_1063.
- 6-Phospho-D-gluconate → 2-Dehydro-3-deoxy-D-gluconate 6-phosphate + H2O in the cytosol. 6-phosphogluconate dehydratase (EC 4.2.1.12), no gene assigned.
- 2-Dehydro-3-deoxy-D-gluconate 6-phosphate → Glyceraldehyde 3-phosphate + Pyruvate in the cytosol. 2-dehydro-3-deoxy-phosphogluconate aldolase (EC 4.1.2.55), encoded by NZ_CP022413_2_1035.
- Glyceraldehyde 3-phosphate + Sedoheptulose 7-phosphate ⇌ D-Erythrose 4-phosphate + D-Fructose 6-phosphate in the cytosol. Transaldolase (EC 2.2.1.2), encoded by NZ_CP022413_2_2738.
- Sedoheptulose 1,7-bisphosphate ⇌ Dihydroxyacetone phosphate + D-Erythrose 4-phosphate in the cytosol. Sedoheptulose 1,7-bisphosphate D-glyceraldehyde-3-phosphate-lyase (EC 4.1.2.13), encoded by NZ_CP022413_2_837.
- D-Erythrose 4-phosphate + D-Xylulose 5-phosphate ⇌ D-Fructose 6-phosphate + Glyceraldehyde 3-phosphate in the cytosol. Transketolase (EC 2.2.1.1), encoded by NZ_CP022413_2_2735 or (NZ_CP022413_2_2735 and NZ_CP022413_2_2736).
- Alpha-D-Ribose 5-phosphate + D-Xylulose 5-phosphate ⇌ Glyceraldehyde 3-phosphate + Sedoheptulose 7-phosphate in the cytosol. Transketolase (EC 2.2.1.1), encoded by NZ_CP022413_2_2735 or (NZ_CP022413_2_2735 and NZ_CP022413_2_2736).
- ATP + Sedoheptulose 7-phosphate → ADP + H+ + Sedoheptulose 1,7-bisphosphate in the cytosol. Phosphofructokinase (s7p) (EC 2.7.1.11), encoded by NZ_CP022413_2_2871 or NZ_CP022413_2_841 or NZ_CP022413_2_939.
- H2O + Sedoheptulose 1,7-bisphosphate → Phosphate + Sedoheptulose 7-phosphate in the cytosol. Sedoheptulose-bisphosphatase (EC 3.1.3.37), no gene assigned.
- 6-Phospho-D-gluconate + NADP+ → CO2 + NADPH + D-Ribulose 5-phosphate in the cytosol. Phosphogluconate dehydrogenase (EC 1.1.1.44), no gene assigned.
- D-Ribulose 5-phosphate ⇌ D-Xylulose 5-phosphate in the cytosol. Ribulose 5-phosphate 3-epimerase (EC 5.1.3.1), encoded by NZ_CP022413_2_2116.
- Alpha-D-Ribose 5-phosphate ⇌ D-Ribulose 5-phosphate in the cytosol. Ribose-5-phosphate isomerase (EC 5.3.1.6), encoded by NZ_CP022413_2_488.
- D-Glucose 6-phosphate ⇌ Beta D glucose 6 phosphate in the cytosol. Glucose 6 phosphate isomerase (EC 5.3.1.9), encoded by NZ_CP022413_2_361.